Path2Models BMID000000140244: Tropane, piperidine and pyridine alkaloid biosynthesis
Organism: Rhodobacter sphaeroides (strain KD131 / KCTC 12085)
4 reactions and 8 genes.
The model assigns no subsystems; reactions are grouped by the KEGG pathway of their KEGG reaction, so a group may be only a fragment of its pathway. Arrows are two-way because the pipeline did not curate directions.

- 2-oxoglutarate + L-phenylalanine ⇌ keto-phenylpyruvate + L-glutamate in the intracellular. L-Phenylalanine:2-oxoglutarate aminotransferase (EC 2.6.1.1, 2.6.1.24, 2.6.1.42, 2.6.1.5, 2.6.1.57, 2.6.1.58, 2.6.1.60, 2.6.1.7, 2.6.1.9), encoded by RSKD131_2257 or RSKD131_0286 or RSKD131_0607 or RSKD131_2126 or RSKD131_3605 or MetaCyc_GH1P_3657_MONOMER or MetaCyc_GH1P_2153_MONOMER or MetaCyc_GH1P_2285_MONOMER.
- pyruvate + L-phenylalanine ⇌ keto-phenylpyruvate + L-alanine zwitterion in the intracellular. L-phenylalanine:pyruvate aminotransferase (EC 2.6.1.58), encoded by RSKD131_0286 or RSKD131_0607 or RSKD131_2126 or RSKD131_2257 or RSKD131_3605.
- H2O + L-lysinium(1+) + NAD(+) ⇌ H(+) + NADH(2-) + NH4(+) + allysine zwitterion in the intracellular. L-Lysine:NAD+ 6-oxidoreductase (deaminating) (EC 1.4.1.18), no gene assigned.
- H(+) + H2O + L-1-piperideine-6-carboxylate ⇌ allysine zwitterion in the intracellular. (S)-2-Amino-6-oxohexanoate hydro-lyase (spontaneous) (EC 1.4.1.18), no gene assigned.